Pathway: Nucleotide metabolism - Caldicellulosiruptor hydrothermalis
KEGG pathway chd01232
Organism: Caldicellulosiruptor hydrothermalis (Prokaryotes > Bacteria > other Bacillota > Caldicellulosiruptor)
Projected from a reference pathway through KEGG orthologs, so not all of it need apply to this organism.
Class: Pathway map

[Guanine ribonucleotide biosynthesis, IMP => GDP,GTP (module M00050, partly present)]
(1) IMP => Xanthosine 5'-phosphate. IMP + NAD+ + H2O <=> Xanthosine 5'-phosphate + NADH + H+ (R01130, EC 1.1.1.205). Catalysed by IMP dehydrogenase: Calhy_1113.
(2) Xanthosine 5'-phosphate => GMP. ATP + Xanthosine 5'-phosphate + Ammonia <=> AMP + Diphosphate + GMP (R01230, EC 6.3.5.2). Catalysed by GMP synthase (glutamine-hydrolysing): Calhy_1304. Alternatively: ATP + Xanthosine 5'-phosphate + L-Glutamine + H2O <=> AMP + Diphosphate + GMP + L-Glutamate (R01231, EC 6.3.5.2). Catalysed by GMP synthase (glutamine-hydrolysing): Calhy_1304.
(3) GMP <=> GDP. ATP + GMP <=> ADP + GDP (R00332, EC 2.7.4.8). Catalysed by guanylate kinase: Calhy_1701.
(4) GDP <=> GTP. Reaction R00330. No gene is listed for this step.

[Adenine ribonucleotide biosynthesis, IMP => ADP,ATP (module M00049, partly present)]
(1) IMP => N6-(1,2-Dicarboxyethyl)-AMP. GTP + IMP + L-Aspartate <=> GDP + Orthophosphate + N6-(1,2-Dicarboxyethyl)-AMP (R01135, EC 6.3.4.4). Catalysed by adenylosuccinate synthase: Calhy_0025.
(2) N6-(1,2-Dicarboxyethyl)-AMP => AMP. N6-(1,2-Dicarboxyethyl)-AMP <=> Fumarate + AMP (R01083, EC 4.3.2.2). Catalysed by adenylosuccinate lyase: Calhy_1605.
(3) AMP <=> ADP. ATP + AMP <=> 2 ADP (R00127, EC 2.7.4.3). Catalysed by adenylate kinase: Calhy_1023.
(4) ADP <=> ATP. Reaction R00331. No gene is listed for this step.

[Pyrimidine ribonucleotide biosynthesis, UMP => UDP/UTP,CDP/CTP (module M00052, partly present)]
(1) UMP <=> UDP. ATP + UMP <=> ADP + UDP (R00158, EC 2.7.4.22). Catalysed by uridylate kinase: Calhy_0932.
(2) UDP <=> UTP. Reaction R00156. No gene is listed for this step.
(3) UTP => CTP. ATP + UTP + Ammonia <=> ADP + Orthophosphate + CTP (R00571, EC 6.3.4.2). Catalysed by CTP synthase: Calhy_0048. Alternatively: ATP + UTP + L-Glutamine + H2O <=> ADP + Orthophosphate + CTP + L-Glutamate (R00573, EC 6.3.4.2). Catalysed by CTP synthase: Calhy_0048.
(4) CTP <=> CDP. Reaction R00570. No gene is listed for this step.

[Pyrimidine deoxyribonucleotide biosynthesis, UDP => dTTP (module M00938, partly present)]
(1) UDP <=> dUDP. Reaction R02018. No gene is listed for this step.
(2) dUDP <=> dUTP. Reaction R02331. No gene is listed for this step.
(3) dUTP => dUMP. dUTP + H2O <=> dUMP + Diphosphate (R02100, EC 3.6.1.23). Catalysed by dUTP diphosphatase: Calhy_1318.
(4) dUMP => dTMP. 5,10-Methylenetetrahydrofolate + dUMP + NADPH + H+ <=> Tetrahydrofolate + dTMP + NADP+ (R06613, EC 2.1.1.148). Catalysed by thymidylate synthase (FAD): Calhy_0712.
(5) dTMP => dTDP. ATP + dTMP <=> ADP + dTDP (R02094, EC 2.7.4.9). Catalysed by dTMP kinase: Calhy_2157, Calhy_2414, Calhy_2415.
(6) dTDP <=> dTTP. Reaction R02093. No gene is listed for this step.

[Further reactions]
* Adenosine => Inosine. Adenosine + H2O <=> Inosine + Ammonia (R01560, EC 3.5.4.4). Catalysed by purine-nucleoside/S-methyl-5'-thioadenosine phosphorylase / adenosine deaminase: Calhy_1248.
* Inosine <=> Hypoxanthine. Inosine + Orthophosphate <=> Hypoxanthine + alpha-D-Ribose 1-phosphate (R01863, EC 2.4.2.1). Catalysed by purine-nucleoside phosphorylase: Calhy_0974; purine-nucleoside/S-methyl-5'-thioadenosine phosphorylase / adenosine deaminase: Calhy_1248.
* Guanosine <=> Guanine. Guanosine + Orthophosphate <=> Guanine + alpha-D-Ribose 1-phosphate (R02147, EC 2.4.2.1). Catalysed by purine-nucleoside phosphorylase: Calhy_0974; purine-nucleoside/S-methyl-5'-thioadenosine phosphorylase / adenosine deaminase: Calhy_1248.
* Adenine <=> AMP. AMP + Diphosphate <=> Adenine + 5-Phospho-alpha-D-ribose 1-diphosphate (R00190, EC 2.4.2.7). Catalysed by adenine phosphoribosyltransferase: Calhy_0823.
* Hypoxanthine => IMP. IMP + Diphosphate <=> Hypoxanthine + 5-Phospho-alpha-D-ribose 1-diphosphate (R01132, EC 2.4.2.8). Catalysed by hypoxanthine phosphoribosyltransferase: Calhy_2015.
* dGTP => Deoxyguanosine. dGTP + H2O <=> Deoxyguanosine + Triphosphate (R01856, EC 3.1.5.1). Catalysed by dGTPase: Calhy_1958.
* Deoxyguanosine <=> Guanine. Deoxyguanosine + Orthophosphate <=> Guanine + 2-Deoxy-D-ribose 1-phosphate (R01969, EC 2.4.2.1). Catalysed by purine-nucleoside phosphorylase: Calhy_0974.
* Guanine => GMP. GMP + Diphosphate <=> Guanine + 5-Phospho-alpha-D-ribose 1-diphosphate (R01229, EC 2.4.2.8). Catalysed by hypoxanthine phosphoribosyltransferase: Calhy_2015.
* dGMP <=> dGDP. ATP + dGMP <=> ADP + dGDP (R02090, EC 2.7.4.8). Catalysed by guanylate kinase: Calhy_1701.
* Uracil => UMP. UMP + Diphosphate <=> Uracil + 5-Phospho-alpha-D-ribose 1-diphosphate (R00966, EC 2.4.2.9). Catalysed by uracil phosphoribosyltransferase: Calhy_2023; pyrimidine operon attenuation protein / uracil phosphoribosyltransferase: Calhy_1356.
* Uridine => UMP. ATP + Uridine <=> ADP + UMP (R00964, EC 2.7.1.48). Catalysed by uridine kinase: Calhy_2123.
* Uridine => UMP. GTP + Uridine <=> GDP + UMP (R00968, EC 2.7.1.48). Catalysed by uridine kinase: Calhy_2123.
* Uridine <=> Uracil. Uridine + Orthophosphate <=> Uracil + alpha-D-Ribose 1-phosphate (R01876, EC 2.4.2.2). Catalysed by pyrimidine-nucleoside phosphorylase: Calhy_0971.
* Cytidine => CMP. ATP + Cytidine <=> ADP + CMP (R00513, EC 2.7.1.48). Catalysed by uridine kinase: Calhy_2123.
* CMP <=> CDP. ATP + CMP <=> ADP + CDP (R00512, EC 2.7.4.25). Catalysed by CMP/dCMP kinase: Calhy_1401.
* Cytidine => CMP. GTP + Cytidine <=> GDP + CMP (R00517, EC 2.7.1.48). Catalysed by uridine kinase: Calhy_2123.
* Cytidine => Uridine. Cytidine + H2O <=> Uridine + Ammonia (R01878, EC 3.5.4.5). Catalysed by cytidine deaminase: Calhy_0969.
* Cytidine <=> Cytosine. Cytidine + Orthophosphate <=> Cytosine + alpha-D-Ribose 1-phosphate (R02296, EC 2.4.2.2). Catalysed by pyrimidine-nucleoside phosphorylase: Calhy_0971.
* dCMP => dUMP. dCMP + H2O <=> dUMP + Ammonia (R01663, EC 3.5.4.12). Catalysed by dCMP deaminase: Calhy_2022.
* dUMP => dUDP. ATP + dUMP <=> ADP + dUDP (R02098, EC 2.7.4.9). Catalysed by dTMP kinase: Calhy_2157, Calhy_2414, Calhy_2415.
* dCMP <=> dCDP. ATP + dCMP <=> ADP + dCDP (R01665, EC 2.7.4.25). Catalysed by CMP/dCMP kinase: Calhy_1401.
* Deoxycytidine => Deoxyuridine. Deoxycytidine + H2O <=> Deoxyuridine + Ammonia (R02485, EC 3.5.4.5). Catalysed by cytidine deaminase: Calhy_0969.
* Thymidine <=> Thymine. Thymidine + Orthophosphate <=> Thymine + 2-Deoxy-D-ribose 1-phosphate (R01570, EC 2.4.2.2). Catalysed by pyrimidine-nucleoside phosphorylase: Calhy_0971.
* dTTP => dTMP. dTTP + H2O <=> dTMP + Diphosphate (R11323, EC 3.6.1.9, 3.6.1.-). Catalysed by nucleoside triphosphate diphosphatase: Calhy_2009; nucleoside triphosphate pyrophosphatase: Calhy_1426.
* Adenosine <=> Adenine. Adenosine + Orthophosphate <=> Adenine + alpha-D-Ribose 1-phosphate (R01561, EC 2.4.2.1). Catalysed by purine-nucleoside phosphorylase: Calhy_0974; purine-nucleoside/S-methyl-5'-thioadenosine phosphorylase / adenosine deaminase: Calhy_1248.
* Xanthine => Xanthosine 5'-phosphate. Xanthosine 5'-phosphate + Diphosphate <=> Xanthine + 5-Phospho-alpha-D-ribose 1-diphosphate (R02142, EC 2.4.2.8). Catalysed by hypoxanthine phosphoribosyltransferase: Calhy_2015.
* Xanthosine <=> Xanthine. Xanthosine + Orthophosphate <=> Xanthine + alpha-D-Ribose 1-phosphate (R02297, EC 2.4.2.1). Catalysed by purine-nucleoside phosphorylase: Calhy_0974.
* ATP => AMP. ATP + H2O <=> AMP + Diphosphate (R00087, EC 3.6.1.9). Catalysed by nucleoside triphosphate diphosphatase: Calhy_2009.
* ATP => dATP. ATP + Formate <=> dATP + CO2 + H2O (R11634, EC 1.1.98.6). Catalysed by ribonucleoside-triphosphate reductase (formate): Calhy_2106.
* GTP => GMP. GTP + H2O <=> GMP + Diphosphate (R00426, EC 3.6.1.9). Catalysed by nucleoside triphosphate diphosphatase: Calhy_2009.
* GTP => dGTP. GTP + Formate <=> dGTP + CO2 + H2O (R11633, EC 1.1.98.6). Catalysed by ribonucleoside-triphosphate reductase (formate): Calhy_2106.
* UTP => UMP. UTP + H2O <=> UMP + Diphosphate (R00662, EC 3.6.1.9, 3.6.1.-). Catalysed by nucleoside triphosphate diphosphatase: Calhy_2009; nucleoside triphosphate pyrophosphatase: Calhy_1426.
* UTP => dUTP. UTP + Formate <=> dUTP + CO2 + H2O (R11635, EC 1.1.98.6). Catalysed by ribonucleoside-triphosphate reductase (formate): Calhy_2106.
* CTP => CMP. CTP + H2O <=> CMP + Diphosphate (R00515, EC 3.6.1.9, 3.6.1.-). Catalysed by nucleoside triphosphate diphosphatase: Calhy_2009; nucleoside triphosphate pyrophosphatase: Calhy_1426.
* CTP => dCTP. CTP + Formate <=> dCTP + CO2 + H2O (R11636, EC 1.1.98.6). Catalysed by ribonucleoside-triphosphate reductase (formate): Calhy_2106.
* XTP => Xanthosine 5'-phosphate. XTP + H2O <=> Xanthosine 5'-phosphate + Diphosphate (R02720, EC 3.6.1.66). Catalysed by XTP/dITP diphosphohydrolase: Calhy_1847.
* dITP => 2'-Deoxyinosine 5'-phosphate. dITP + H2O <=> 2'-Deoxyinosine 5'-phosphate + Diphosphate (R03531, EC 3.6.1.66). Catalysed by XTP/dITP diphosphohydrolase: Calhy_1847.
* Deoxyinosine <=> Hypoxanthine. Deoxyinosine + Orthophosphate <=> Hypoxanthine + 2-Deoxy-D-ribose 1-phosphate (R02748, EC 2.4.2.1). Catalysed by purine-nucleoside phosphorylase: Calhy_0974.
* dAMP <=> dADP. ATP + dAMP <=> ADP + dADP (R01547, EC 2.7.4.3). Catalysed by adenylate kinase: Calhy_1023.
* Deoxyadenosine <=> Adenine. Deoxyadenosine + Orthophosphate <=> Adenine + 2-Deoxy-D-ribose 1-phosphate (R02557, EC 2.4.2.1). Catalysed by purine-nucleoside phosphorylase: Calhy_0974.
